Pathway: Inositol phosphate metabolism - Rhodococcus sp. 21391
KEGG pathway rhzq00562
Organism: Rhodococcus sp. 21391 (Prokaryotes > Bacteria > Actinomycetota > Rhodococcus)
The steps and any description are KEGG's general ones. This genome's genes are matched to them by orthology.
Only part of this genome's gene assignments is listed here.
Class: Metabolism > Carbohydrate metabolism

Reactions:
* 1-Phosphatidyl-D-myo-inositol => Inositol 1-phosphate. 1-Phosphatidyl-D-myo-inositol + H2O <=> Inositol 1-phosphate + 1,2-Diacyl-sn-glycerol (R03332, EC 3.1.4.3). Catalysed by phospholipase C: GO592_02045.
* myo-Inositol <=> 2,4,6/3,5-Pentahydroxycyclohexanone. myo-Inositol + NAD+ <=> 2,4,6/3,5-Pentahydroxycyclohexanone + NADH + H+ (R01183, EC 1.1.1.18). Catalysed by myo-inositol 2-dehydrogenase / D-chiro-inositol 1-dehydrogenase: GO592_23315, GO592_30115.
* 2-Deoxy-5-keto-D-gluconic acid => 2-Deoxy-5-keto-D-gluconic acid 6-phosphate. 2-Deoxy-5-keto-D-gluconic acid + ATP <=> 2-Deoxy-5-keto-D-gluconic acid 6-phosphate + ADP (R05661, EC 2.7.1.92). Catalysed by 5-dehydro-2-deoxygluconokinase: iolC (GO592_07555).
* 1D-chiro-Inositol <=> 1-Keto-D-chiro-inositol. 1D-chiro-Inositol + NAD+ <=> 1-Keto-D-chiro-inositol + NADH + H+ (R09951, EC 1.1.1.369). Catalysed by myo-inositol 2-dehydrogenase / D-chiro-inositol 1-dehydrogenase: GO592_23315, GO592_30115.
